Path2Models BMID000000142632: Inositol phosphate metabolism
Organism: Haemophilus influenzae (strain R2846 / 12)
4 reactions and 2 genes.
The model assigns no subsystems; reactions are grouped by the KEGG pathway of their KEGG reaction, so a group may be only a fragment of its pathway. Arrows are two-way because the pipeline did not curate directions.

1. D-glyceraldehyde-3-phosphate aldose-ketose-isomerase (MNXR5115_i), EC 5.3.1.1
   glycerone phosphate <=> D-glyceraldehyde 3-phosphate  (intracellular)
   Genes: R2846_1641

2. 1D-myo-Inositol 3-phosphate phosphohydrolase (MNXR3546_i), EC 3.1.3.25
   H2O + 1D-myo-inositol 3-phosphate(2-) <=> myo-inositol + phosphate  (intracellular)
   Genes: R2846_1373

3. 1D-myo-Inositol 4-phosphate phosphohydrolase (MNXR3547_i), EC 3.1.3.25
   H2O + 1D-myo-inositol 4-phosphate(2-) <=> myo-inositol + phosphate  (intracellular)
   Genes: R2846_1373

4. 1D-myo-Inositol 1-phosphate phosphohydrolase (MNXR3542_i), EC 3.1.3.25
   H2O + 1D-myo-inositol 1-phosphate(2-) <=> myo-inositol + phosphate  (intracellular)
   Genes: R2846_1373

Genes: R2846_1641, R2846_1373